Fatty Acid Metabolism in an organism or community that the file does not name
Subsystem of P1_A10 (Mvgnu/glyclact), a genome-scale metabolic model of an organism or community that the file does not name. It holds 12 reactions and 1 gene.
The model file names no subsystems; reactions are grouped by the subsystem or pathway that their identifiers have in BiGG, VMH, KEGG or MetaCyc, so a group may be only a fragment of its pathway.

1. 2 4 dienoyl CoA reductase (24DECOAR)
   2 trans 4 cis decadienoyl CoA + H+ + NADPH => Trans-Dec-2-enoyl-CoA + NADP+  (cytosol)
   Genes: BGGIACJH_02730

2. 3R 3 Hydroxypentanoyl CoA reductase (3HPTNCOAR)
   3-Hydroxypentoyl-CoA + NADP+ => 3 Oxopentanoyl CoA + H+ + NADPH  (cytosol)

3. 3 Oxopentanoyl CoA thiolase (KAT33)
   3 Oxopentanoyl CoA + CoA => Acetyl-CoA + Propanoyl-CoA  (cytosol)

4. 3 hydroxyacyl CoA dehydratase  3 hydroxy  11Z  octadecenyl CoA (ECOAH25)
   3 hydroxy 11Z octadecenyl CoA <=> H2O + Trans cis octadeca 2 11 dienoyl CoA  (cytosol)

5. Acyl CoA dehydrogenase  vaccenyl CoA (ACOAD22f)
   FAD + Vaccenyl coenzyme A <=> FADH2 + Trans cis octadeca 2 11 dienoyl CoA  (cytosol)

6. Fatty acid CoA ligase  octadecenoate transport via vectoral Co A coupling (FACOAL181d11tpp)
   ATP [cytosol] + CoA [cytosol] + H+ [periplasm] + Vaccenic acid [periplasm] => AMP [cytosol] + H+ [cytosol] + Diphosphate [cytosol] + Vaccenyl coenzyme A [cytosol]

7. Fatty acid  CoA ligase  pentanoate (FACOAL50i)
   ATP + CoA + Pentanoate => AMP + Diphosphate + Pentanoyl-CoA  (cytosol)

8. FAO11
   ATP + 8 CoA + 6 FAD + 7 H2O + Hexadecenoate (n-C16:1) + 7 NAD+ => 8 Acetyl-CoA + AMP + 6 FADH2 + 7 H+ + 7 NADH + Diphosphate  (cytosol)

9. Fatty acid oxidation (octadecanoate) (FAO3)
   ATP + 9 CoA + 8 FAD + 8 H2O + 8 NAD+ + Octadecanoate (n-C18:0) => 9 Acetyl-CoA + AMP + 8 FADH2 + 8 H+ + 8 NADH + Diphosphate  (cytosol)

10. Fatty acid synthase  n C120 (FAS120), EC 2.3.1.85
   Decanoate (n-C10:0) + 3 H+ + Malonyl CoA + 2 NADPH => CO2 + CoA + Dodecanoate (n-C12:0) + H2O + 2 NADP+  (cytosol)

11. 3 hydroxyacyl CoA dehydrogenase  3 oxo  11Z  octadecenyl CoA (HACD20i)
   3 hydroxy 11Z octadecenyl CoA + NAD+ => 3 oxo 11Z octadecenyl CoA + H+ + NADH  (cytosol)

12. Acetyl CoA C acyltransferase  cis hexadec 9 enoyl CoA (KAT20)
   3 oxo 11Z octadecenyl CoA + CoA => Acetyl-CoA + Hexadecenoyl-CoA (n-C16:1CoA)  (cytosol)